A KEGG organism pathway
Organism: Monosiga brevicollis (Eukaryotes > Protists > other Opisthokonta > Choanoflagellates)
Derived from the reference map by orthology, which does not show that the pathway is active here.

## Reaction sequence 1
Step 1: ADP => dADP. dADP + Thioredoxin disulfide + H2O <=> Thioredoxin + ADP (R02017, EC 1.17.4.1). Catalysed by ribonucleoside-diphosphate reductase subunit M1: MONBRDRAFT_37398; ribonucleoside-diphosphate reductase subunit M2: MONBRDRAFT_15279.
Step 2: dADP <=> dATP. ATP + dADP <=> ADP + dATP (R01137, EC 2.7.4.6). Catalysed by nucleoside-diphosphate kinase: MONBRDRAFT_15435, MONBRDRAFT_19073.
Step 3: New starting compound: GDP => dGDP. dGDP + Thioredoxin disulfide + H2O <=> GDP + Thioredoxin (R02019, EC 1.17.4.1). Catalysed by ribonucleoside-diphosphate reductase subunit M1: MONBRDRAFT_37398; ribonucleoside-diphosphate reductase subunit M2: MONBRDRAFT_15279.
Step 4: dGDP <=> dGTP. ATP + dGDP <=> ADP + dGTP (R01857, EC 2.7.4.6). Catalysed by nucleoside-diphosphate kinase: MONBRDRAFT_15435, MONBRDRAFT_19073.
Step 5: New starting compound: CDP => dCDP. dCDP + Thioredoxin disulfide + H2O <=> Thioredoxin + CDP (R02024, EC 1.17.4.1). Catalysed by ribonucleoside-diphosphate reductase subunit M1: MONBRDRAFT_37398; ribonucleoside-diphosphate reductase subunit M2: MONBRDRAFT_15279.
Step 6: dCDP <=> dCTP. ATP + dCDP <=> ADP + dCTP (R02326, EC 2.7.4.6). Catalysed by nucleoside-diphosphate kinase: MONBRDRAFT_15435, MONBRDRAFT_19073.
Step 7: New starting compound: UDP <=> dUDP. dUDP + Thioredoxin disulfide + H2O <=> Thioredoxin + UDP (R02018, EC 1.17.4.1). Catalysed by ribonucleoside-diphosphate reductase subunit M1: MONBRDRAFT_37398; ribonucleoside-diphosphate reductase subunit M2: MONBRDRAFT_15279.
Step 8: dUDP <=> dUTP. ATP + dUDP <=> ADP + dUTP (R02331, EC 2.7.4.6). Catalysed by nucleoside-diphosphate kinase: MONBRDRAFT_15435, MONBRDRAFT_19073.

## Reaction sequence 2 (genes listed for only part of it)
Step 1: AMP => IMP. AMP + H2O <=> IMP + Ammonia (R00181, EC 3.5.4.6). Catalysed by AMP deaminase: MONBRDRAFT_29293.
Step 2: IMP => Inosine. IMP + H2O <=> Inosine + Orthophosphate (R01126, EC 3.1.3.5). Catalysed by 5'-nucleotidase: MONBRDRAFT_27202.
Step 3: From the substrate of step 1: AMP => Adenosine. AMP + H2O <=> Adenosine + Orthophosphate (R00183, EC 3.1.3.5). Catalysed by 5'-nucleotidase: MONBRDRAFT_27202.
Step 4: Adenosine => Inosine. Reaction R01560. No gene is listed for this step.
Step 5: Inosine <=> Hypoxanthine. Inosine + Orthophosphate <=> Hypoxanthine + alpha-D-Ribose 1-phosphate (R01863, EC 2.4.2.1). Catalysed by purine-nucleoside phosphorylase: MONBRDRAFT_14617.
Step 6: Hypoxanthine => Xanthine. Hypoxanthine + NAD+ + H2O <=> Xanthine + NADH + H+ (R01768, EC 1.17.1.4). Catalysed by xanthine dehydrogenase/oxidase: MONBRDRAFT_16701. Alternatively: Hypoxanthine + Oxygen + H2O <=> Xanthine + Hydrogen peroxide (R01769, EC 1.17.3.2). Catalysed by xanthine dehydrogenase/oxidase: MONBRDRAFT_16701.
Step 7: Xanthine => Urate. Xanthine + NAD+ + H2O <=> Urate + NADH + H+ (R02103, EC 1.17.1.4). Catalysed by xanthine dehydrogenase/oxidase: MONBRDRAFT_16701. Alternatively: Xanthine + H2O + Oxygen <=> Urate + Hydrogen peroxide (R02107, EC 1.17.3.2). Catalysed by xanthine dehydrogenase/oxidase: MONBRDRAFT_16701.

## Reaction sequence 3
Step 1: IMP => Xanthosine 5'-phosphate. IMP + NAD+ + H2O <=> Xanthosine 5'-phosphate + NADH + H+ (R01130, EC 1.1.1.205). Catalysed by IMP dehydrogenase: MONBRDRAFT_38942.
Step 2: Xanthosine 5'-phosphate => GMP. ATP + Xanthosine 5'-phosphate + Ammonia <=> AMP + Diphosphate + GMP (R01230, EC 6.3.5.2). Catalysed by GMP synthase (glutamine-hydrolysing): MONBRDRAFT_33449. Alternatively: ATP + Xanthosine 5'-phosphate + L-Glutamine + H2O <=> AMP + Diphosphate + GMP + L-Glutamate (R01231, EC 6.3.5.2). Catalysed by GMP synthase (glutamine-hydrolysing): MONBRDRAFT_33449.
Step 3: GMP <=> GDP. ATP + GMP <=> ADP + GDP (R00332, EC 2.7.4.8). Catalysed by guanylate kinase: MONBRDRAFT_16555, MONBRDRAFT_33796.
Step 4: GDP <=> GTP. ATP + GDP <=> ADP + GTP (R00330, EC 2.7.4.6). Catalysed by nucleoside-diphosphate kinase: MONBRDRAFT_15435, MONBRDRAFT_19073.

## Reaction sequence 4
Step 1: UMP <=> UDP. ATP + UMP <=> ADP + UDP (R00158, EC 2.7.4.14). Catalysed by UMP-CMP kinase: MONBRDRAFT_19069, MONBRDRAFT_29132; UMP-CMP kinase 2, mitochondrial: MONBRDRAFT_8333.
Step 2: UDP <=> UTP. ATP + UDP <=> ADP + UTP (R00156, EC 2.7.4.6). Catalysed by nucleoside-diphosphate kinase: MONBRDRAFT_15435, MONBRDRAFT_19073.
Step 3: UTP => CTP. ATP + UTP + Ammonia <=> ADP + Orthophosphate + CTP (R00571, EC 6.3.4.2). Catalysed by CTP synthase: MONBRDRAFT_14740. Alternatively: ATP + UTP + L-Glutamine + H2O <=> ADP + Orthophosphate + CTP + L-Glutamate (R00573, EC 6.3.4.2). Catalysed by CTP synthase: MONBRDRAFT_14740.
Step 4: CTP <=> CDP. ATP + CDP <=> ADP + CTP (R00570, EC 2.7.4.6). Catalysed by nucleoside-diphosphate kinase: MONBRDRAFT_15435, MONBRDRAFT_19073.

## Reaction sequence 5 (genes listed for only part of it)
Step 1: UDP <=> dUDP. Reaction R02018 (MONBRDRAFT_37398, MONBRDRAFT_15279), as in step 7 of reaction sequence 1.
Step 2: dUDP <=> dUTP. Reaction R02331 (MONBRDRAFT_15435, MONBRDRAFT_19073), as in step 8 of reaction sequence 1.
Step 3: dUTP => dUMP. dUTP + H2O <=> dUMP + Diphosphate (R02100, EC 3.6.1.23). Catalysed by dUTP diphosphatase: MONBRDRAFT_21377.
Step 4: dUMP => dTMP. Reaction R02101 or R06613. No gene is listed for this step.
Step 5: dTMP => dTDP. ATP + dTMP <=> ADP + dTDP (R02094, EC 2.7.4.9). Catalysed by dTMP kinase: MONBRDRAFT_13883.
Step 6: dTDP <=> dTTP. ATP + dTDP <=> ADP + dTTP (R02093, EC 2.7.4.6). Catalysed by nucleoside-diphosphate kinase: MONBRDRAFT_15435, MONBRDRAFT_19073.

## Reaction sequence 6 (genes listed for only part of it)
Step 1: IMP => N6-(1,2-Dicarboxyethyl)-AMP. GTP + IMP + L-Aspartate <=> GDP + Orthophosphate + N6-(1,2-Dicarboxyethyl)-AMP (R01135, EC 6.3.4.4). Catalysed by adenylosuccinate synthase: MONBRDRAFT_20027.
Step 2: N6-(1,2-Dicarboxyethyl)-AMP => AMP. Reaction R01083. No gene is listed for this step.
Step 3: AMP <=> ADP. ATP + AMP <=> 2 ADP (R00127, EC 2.7.4.3). Catalysed by adenylate kinase: MONBRDRAFT_30971, MONBRDRAFT_32804, MONBRDRAFT_34135; adenylate kinase: MONBRDRAFT_38741. Alternatively: Nucleoside triphosphate + AMP <=> NDP + ADP (R00333, EC 2.7.4.10). Catalysed by nucleoside-triphosphate--adenylate kinase: MONBRDRAFT_21342.
Step 4: ADP <=> ATP. ATP + NDP <=> ADP + Nucleoside triphosphate (R00331, EC 2.7.4.6). Catalysed by nucleoside-diphosphate kinase: MONBRDRAFT_15435, MONBRDRAFT_19073.

## Reaction sequence 7 (genes listed for only part of it)
Step 1: GMP => Guanosine. GMP + H2O <=> Guanosine + Orthophosphate (R01227, EC 3.1.3.5). Catalysed by 5'-nucleotidase: MONBRDRAFT_27202.
Step 2: Guanosine <=> Guanine. Guanosine + Orthophosphate <=> Guanine + alpha-D-Ribose 1-phosphate (R02147, EC 2.4.2.1). Catalysed by purine-nucleoside phosphorylase: MONBRDRAFT_14617.
Step 3: Guanine => Xanthine. Reaction R01676. No gene is listed for this step.
Step 4: Xanthine => Urate. Reaction R02103 (MONBRDRAFT_16701), as in step 7 of reaction sequence 2. Alternatively: Reaction R02107 (MONBRDRAFT_16701), as in step 7 of reaction sequence 2.

## Further reactions
- ADP => AMP. ADP + H2O <=> AMP + Orthophosphate (R00122, EC 3.6.1.5). Catalysed by apyrase: MONBRDRAFT_28117.
- Adenine <=> AMP. AMP + Diphosphate <=> Adenine + 5-Phospho-alpha-D-ribose 1-diphosphate (R00190, EC 2.4.2.7). Catalysed by adenine phosphoribosyltransferase: MONBRDRAFT_38051.
- Hypoxanthine => IMP. IMP + Diphosphate <=> Hypoxanthine + 5-Phospho-alpha-D-ribose 1-diphosphate (R01132, EC 2.4.2.8). Catalysed by hypoxanthine phosphoribosyltransferase: MONBRDRAFT_37026.
- GDP => GMP. GDP + H2O <=> GMP + Orthophosphate (R00328, EC 3.6.1.5, 3.6.1.6). Catalysed by apyrase: MONBRDRAFT_28117; soluble calcium-activated nucleotidase 1: MONBRDRAFT_28836.
- GMP => IMP. IMP + Ammonia + NADP+ <=> GMP + NADPH + H+ (R01134, EC 1.7.1.7). Catalysed by GMP reductase: MONBRDRAFT_16151.
- dGMP => Deoxyguanosine. dGMP + H2O <=> Deoxyguanosine + Orthophosphate (R01968, EC 3.1.3.5, 3.1.3.89). Catalysed by 5'-nucleotidase: MONBRDRAFT_27202; 5'-deoxynucleotidase: MONBRDRAFT_28373.
- Deoxyguanosine <=> Guanine. Deoxyguanosine + Orthophosphate <=> Guanine + 2-Deoxy-D-ribose 1-phosphate (R01969, EC 2.4.2.1). Catalysed by purine-nucleoside phosphorylase: MONBRDRAFT_14617.
- Guanine => GMP. GMP + Diphosphate <=> Guanine + 5-Phospho-alpha-D-ribose 1-diphosphate (R01229, EC 2.4.2.8). Catalysed by hypoxanthine phosphoribosyltransferase: MONBRDRAFT_37026.
- dGMP <=> dGDP. ATP + dGMP <=> ADP + dGDP (R02090, EC 2.7.4.8). Catalysed by guanylate kinase: MONBRDRAFT_16555, MONBRDRAFT_33796.
- CDP => CMP. CDP + H2O <=> CMP + Orthophosphate (R00514, EC 3.6.1.5). Catalysed by apyrase: MONBRDRAFT_28117.
- Uracil => UMP. UMP + Diphosphate <=> Uracil + 5-Phospho-alpha-D-ribose 1-diphosphate (R00966, EC 2.4.2.9). Catalysed by uracil phosphoribosyltransferase: MONBRDRAFT_28660.
- UMP => Uridine. UMP + H2O <=> Uridine + Orthophosphate (R00963, EC 3.1.3.5). Catalysed by 5'-nucleotidase: MONBRDRAFT_27202.
- Uridine => UMP. ATP + Uridine <=> ADP + UMP (R00964, EC 2.7.1.48). Catalysed by uridine kinase: MONBRDRAFT_17791.
- Uridine => UMP. GTP + Uridine <=> GDP + UMP (R00968, EC 2.7.1.48). Catalysed by uridine kinase: MONBRDRAFT_17791.
- Uridine <=> Uracil. Uridine + Orthophosphate <=> Uracil + alpha-D-Ribose 1-phosphate (R01876, EC 2.4.2.3). Catalysed by uridine phosphorylase: MONBRDRAFT_28739.
- CMP => Cytidine. CMP + H2O <=> Cytidine + Orthophosphate (R00511, EC 3.1.3.5, 3.1.3.91). Catalysed by 5'-nucleotidase: MONBRDRAFT_27202; 7-methylguanosine nucleotidase: MONBRDRAFT_21372.
- Cytidine => CMP. ATP + Cytidine <=> ADP + CMP (R00513, EC 2.7.1.48). Catalysed by uridine kinase: MONBRDRAFT_17791.
- CMP <=> CDP. ATP + CMP <=> ADP + CDP (R00512, EC 2.7.4.14). Catalysed by UMP-CMP kinase: MONBRDRAFT_19069, MONBRDRAFT_29132; UMP-CMP kinase 2, mitochondrial: MONBRDRAFT_8333.
- Cytidine => CMP. GTP + Cytidine <=> GDP + CMP (R00517, EC 2.7.1.48). Catalysed by uridine kinase: MONBRDRAFT_17791.
- dCMP => dUMP. dCMP + H2O <=> dUMP + Ammonia (R01663, EC 3.5.4.12). Catalysed by dCMP deaminase: MONBRDRAFT_3136, MONBRDRAFT_33129.
- dUMP => dUDP. ATP + dUMP <=> ADP + dUDP (R02098, EC 2.7.4.9). Catalysed by dTMP kinase: MONBRDRAFT_13883.
- dUMP => Deoxyuridine. dUMP + H2O <=> Deoxyuridine + Orthophosphate (R02102, EC 3.1.3.5, 3.1.3.89). Catalysed by 5'-nucleotidase: MONBRDRAFT_27202; 5'-deoxynucleotidase: MONBRDRAFT_28373.
- dCMP => Deoxycytidine. dCMP + H2O <=> Deoxycytidine + Orthophosphate (R01664, EC 3.1.3.5, 3.1.3.89). Catalysed by 5'-nucleotidase: MONBRDRAFT_27202; 5'-deoxynucleotidase: MONBRDRAFT_28373.
- dCMP <=> dCDP. ATP + dCMP <=> ADP + dCDP (R01665, EC 2.7.4.14). Catalysed by UMP-CMP kinase: MONBRDRAFT_19069, MONBRDRAFT_29132; UMP-CMP kinase 2, mitochondrial: MONBRDRAFT_8333.
- dTMP => Thymidine. dTMP + H2O <=> Thymidine + Orthophosphate (R01569, EC 3.1.3.5, 3.1.3.89). Catalysed by 5'-nucleotidase: MONBRDRAFT_27202; 5'-deoxynucleotidase: MONBRDRAFT_28373.
- Thymidine <=> Thymine. Thymidine + Orthophosphate <=> Thymine + 2-Deoxy-D-ribose 1-phosphate (R01570, EC 2.4.2.4). Catalysed by thymidine phosphorylase: MONBRDRAFT_31810.
- dTDP => dTMP. dTDP + H2O <=> dTMP + Orthophosphate (R02092, EC 3.6.1.5). Catalysed by apyrase: MONBRDRAFT_28117.
- dTTP => dTDP. dTTP + H2O <=> dTDP + Orthophosphate (R02095, EC 3.6.1.5). Catalysed by apyrase: MONBRDRAFT_28117.
- Adenosine <=> AMP. ATP + Adenosine <=> ADP + AMP (R00185, EC 2.7.1.20). Catalysed by adenosine kinase: MONBRDRAFT_39088.
- Adenosine <=> Adenine. Adenosine + Orthophosphate <=> Adenine + alpha-D-Ribose 1-phosphate (R01561, EC 2.4.2.1). Catalysed by purine-nucleoside phosphorylase: MONBRDRAFT_14617.
- Xanthine => Xanthosine 5'-phosphate. Xanthosine 5'-phosphate + Diphosphate <=> Xanthine + 5-Phospho-alpha-D-ribose 1-diphosphate (R02142, EC 2.4.2.8). Catalysed by hypoxanthine phosphoribosyltransferase: MONBRDRAFT_37026.
- Xanthosine 5'-phosphate => Xanthosine. Xanthosine 5'-phosphate + H2O <=> Xanthosine + Orthophosphate (R02719, EC 3.1.3.5). Catalysed by 5'-nucleotidase: MONBRDRAFT_27202.
- Xanthosine <=> Xanthine. Xanthosine + Orthophosphate <=> Xanthine + alpha-D-Ribose 1-phosphate (R02297, EC 2.4.2.1). Catalysed by purine-nucleoside phosphorylase: MONBRDRAFT_14617.
- ATP => ADP. ATP + H2O <=> ADP + Orthophosphate (R00086, EC 3.6.1.5). Catalysed by apyrase: MONBRDRAFT_28117.
- GTP => GDP. GTP + H2O <=> GDP + Orthophosphate (R00335, EC 3.6.1.5). Catalysed by apyrase: MONBRDRAFT_28117.
- UTP => UDP. UTP + H2O <=> UDP + Orthophosphate (R00159, EC 3.6.1.5). Catalysed by apyrase: MONBRDRAFT_28117.
- CTP => CDP. CTP + H2O <=> CDP + Orthophosphate (R00569, EC 3.6.1.5). Catalysed by apyrase: MONBRDRAFT_28117.
- XTP => Xanthosine 5'-phosphate. XTP + H2O <=> Xanthosine 5'-phosphate + Diphosphate (R02720, EC 3.6.1.66). Catalysed by XTP/dITP diphosphohydrolase: MONBRDRAFT_13033.
- dIDP <=> dITP. ATP + dIDP <=> ADP + dITP (R03530, EC 2.7.4.6). Catalysed by nucleoside-diphosphate kinase: MONBRDRAFT_15435, MONBRDRAFT_19073.
- dITP => 2'-Deoxyinosine 5'-phosphate. dITP + H2O <=> 2'-Deoxyinosine 5'-phosphate + Diphosphate (R03531, EC 3.6.1.66). Catalysed by XTP/dITP diphosphohydrolase: MONBRDRAFT_13033.
- 2'-Deoxyinosine 5'-phosphate => Deoxyinosine. 2'-Deoxyinosine 5'-phosphate + H2O <=> Deoxyinosine + Orthophosphate (R12958, EC 3.1.3.5, 3.1.3.89). Catalysed by 5'-nucleotidase: MONBRDRAFT_27202; 5'-deoxynucleotidase: MONBRDRAFT_28373.
- Deoxyinosine <=> Hypoxanthine. Deoxyinosine + Orthophosphate <=> Hypoxanthine + 2-Deoxy-D-ribose 1-phosphate (R02748, EC 2.4.2.1). Catalysed by purine-nucleoside phosphorylase: MONBRDRAFT_14617.
- ITP => IDP. ITP + H2O <=> IDP + Orthophosphate (R00719, EC 3.6.1.5). Catalysed by apyrase: MONBRDRAFT_28117.
- IDP <=> ITP. ATP + IDP <=> ADP + ITP (R00722, EC 2.7.4.6). Catalysed by nucleoside-diphosphate kinase: MONBRDRAFT_15435, MONBRDRAFT_19073.
- IDP => IMP. IDP + H2O <=> IMP + Orthophosphate (R00961, EC 3.6.1.5, 3.6.1.6). Catalysed by apyrase: MONBRDRAFT_28117; soluble calcium-activated nucleotidase 1: MONBRDRAFT_28836.
- dAMP <=> dADP. ATP + dAMP <=> ADP + dADP (R01547, EC 2.7.4.3). Catalysed by adenylate kinase: MONBRDRAFT_30971, MONBRDRAFT_32804, MONBRDRAFT_34135; adenylate kinase: MONBRDRAFT_38741.
- dAMP => Deoxyadenosine. dAMP + H2O <=> Deoxyadenosine + Orthophosphate (R02088, EC 3.1.3.5, 3.1.3.89). Catalysed by 5'-nucleotidase: MONBRDRAFT_27202; 5'-deoxynucleotidase: MONBRDRAFT_28373.
- Deoxyadenosine <=> Adenine. Deoxyadenosine + Orthophosphate <=> Adenine + 2-Deoxy-D-ribose 1-phosphate (R02557, EC 2.4.2.1). Catalysed by purine-nucleoside phosphorylase: MONBRDRAFT_14617.

Name of this pathway: Nucleotide metabolism - Monosiga brevicollis
KEGG pathway mbr01232
Class: Pathway map

## Modules complete in this genome
- Guanine ribonucleotide biosynthesis, IMP => GDP,GTP (M00050)
- Pyrimidine ribonucleotide biosynthesis, UMP => UDP/UTP,CDP/CTP (M00052)
- Deoxyribonucleotide biosynthesis, ADP/GDP/CDP/UDP => dATP/dGTP/dCTP/dUTP (M00053)
- Adenine ribonucleotide degradation, AMP => Urate (M00958)
